De Novo Triacylglycerol Biosynthesis TG(16:0/16:1(9Z)/22:4(7Z,10Z,13Z,16Z)) (SMP0065167, PW066177)

Organism: Mus musculus
Category: Metabolic

Reactions
1. NADH + Dihydroxyacetone phosphate + Hydrogen Ion => NAD + Glycerol 3-phosphate; enzyme: Glycerol-3-phosphate dehydrogenase [NAD(+)], cytoplasmic (Gpd1)
2. Palmityl-CoA + Glycerol 3-phosphate => Coenzyme A + LPA(16:0/0:0); enzyme: Glycerol-3-phosphate acyltransferase 1, mitochondrial (Gpam)
3. Transport: LPA(16:0/0:0) [Mitochondrial Outer Membrane] => LPA(16:0/0:0) [Endoplasmic Reticulum Membrane]
4. LPA(16:0/0:0) + Palmitoleyl-CoA => Coenzyme A + PA(16:0/16:1(9Z)); enzyme: 1-acyl-sn-glycerol-3-phosphate acyltransferase beta (Agpat2)
5. Water + PA(16:0/16:1(9Z)) => DG(16:0/16:1(9Z)/0:0) + Phosphate; enzyme: Phosphatidate phosphatase LPIN1 (Lpin1)
6. DG(16:0/16:1(9Z)/0:0) + Adrenoyl-CoA => Coenzyme A + TG(16:0/16:1(9Z)/22:4(7Z,10Z,13Z,16Z)); enzyme: Diacylglycerol O-acyltransferase 1 (Dgat1)

Linked pathways
Glycolysis via Dihydroxyacetone phosphate

Proteins
Diacylglycerol O-acyltransferase 1 (Dgat1, Q9Z2A7); Glycerol-3-phosphate acyltransferase 1, mitochondrial (Gpam, Q61586); Phosphatidate phosphatase LPIN1 (Lpin1, Q91ZP3); 1-acyl-sn-glycerol-3-phosphate acyltransferase beta (Agpat2, Q8K3K7); Glycerol-3-phosphate dehydrogenase [NAD(+)], cytoplasmic (Gpd1, P13707)

Metabolites
Adrenoyl-CoA; Coenzyme A; DG(16:0/16:1(9Z)/0:0); Dihydroxyacetone phosphate; Glycerol 3-phosphate; Hydrogen Ion; LPA(16:0/0:0); NAD; NADH; PA(16:0/16:1(9Z)); Palmitoleyl-CoA; Palmityl-CoA; Phosphate; TG(16:0/16:1(9Z)/22:4(7Z,10Z,13Z,16Z)); Water

Summary
A triglyceride (TG, triacylglycerol, TAG, or triacylglyceride) is an ester derived from glycerol and three fatty acids. Triglycerides are the main constituents of body fat in humans and other animals, as well as vegetable fat. They are also present in the blood to enable the bidirectional transference of adipose fat and blood glucose from the liver, and are a major component of human skin oils (Wikipedia). De novo biosynthesis of triglycerides is also known as the phosphatidic acid pathway, and it is mainly associated with the liver and adipose tissue. All membrane-localized enzymes are coloured dark green in the image. First, dihydroxyacetone phosphate (or glycerone phosphate) from glycolysis is used by the cytosolic enzyme glycerol-3-phosphate dehydrogenase [NAD(+)] to synthesize sn-glycerol 3-phosphate. Second, the mitochondrial outer membrane enzyme glycerol-3-phosphate acyltransferase esterifies an acyl-group to the sn-1 position of sn-glycerol 3-phosphate to form 1-acyl-sn-glycerol 3-phosphate (lysophosphatidic acid or LPA). The next three steps are localized to the endoplasmic reticulum membrane. The enzyme 1-acyl-sn-glycerol-3-phosphate acyltransferase converts LPA into phosphatidic acid (1,2-diacyl-sn-glycerol 3-phosphate) by esterifying an acyl-group to the sn-2 position of the glycerol backbone. Next, magnesium-dependent phosphatidate phosphatase catalyzes the conversion of phosphatidic acid into diacylglycerol. Last, the enzyme diacylglycerol O-acyltransferase synthesizes triacylglycerol from diacylglycerol and a fatty acyl-CoA.